One subsystem of Path2Models BMID000000142755, a genome-scale metabolic model of Mannheimia haemolytica USDA-ARS-USMARC-183: 14 reactions and 13 genes.
The model assigns no subsystems; reactions are grouped by the KEGG pathway of their KEGG reaction, so a group may be only a fragment of its pathway. Arrows are two-way because the pipeline did not curate directions.

- methylglyoxal + phosphate <=> glycerone phosphate in the intracellular. glycerone-phosphate phosphate-lyase (methylglyoxal-forming) (EC 4.2.3.3), encoded by D650_24350. KEGG R01016.
- H(+) + malonyl-CoA(5-) + ADP + phosphate <=> acetyl-CoA(4-) + ATP + bicarbonate in the intracellular. Acetyl-CoA:carbon-dioxide ligase (ADP-forming) (EC 6.4.1.2), encoded by D650_11590 or D650_1900 or D650_25510 or D650_25520. KEGG R00742.
- CoA + 3-oxopropanoate + NAD(+) <=> NADH(2-) + CO(2) + acetyl-CoA(4-) in the intracellular. 3-Oxopropanoate:NAD+ oxidoreductase (decarboxylating, CoA-acetylating) (EC 1.2.1.-, 1.2.1.18, 1.2.1.27), encoded by D650_25780. KEGG R00705.
- CO(2) + acetyl-CoA(4-) + NADPH <=> CoA + 3-oxopropanoate + NADP(+) in the intracellular. 3-Oxopropanoate:NADP+ oxidoreductase (decarboxylating, CoA-acetylating) (EC 1.2.1.-, 1.2.1.18), encoded by D650_25780. KEGG R00706.
- H(+) + malonyl-CoA(5-) + NADPH <=> CoA + 3-oxopropanoate + NADP(+) in the intracellular. 3-oxopropanoate:NADP+ oxidoreductase (CoA-malonylating) (EC 1.2.1.-, 1.2.1.18, 1.2.1.75), encoded by D650_25780. KEGG R00740.
- CoA + NAD(+) + (S)-methylmalonate semialdehyde <=> NADH(2-) + CO(2) + propionyl-CoA(4-) in the intracellular. (S)-Methylmalonate semialdehyde:NAD+ oxidoreductase (CoA-propanoylating) (EC 1.2.1.27), encoded by D650_25780. KEGG R00935.
- H(+) + NADH(2-) + (S)-lactaldehyde <=> propane-1,2-diol + NAD(+) in the intracellular. Propane-1,2-diol:NAD+ oxidoreductase (EC 1.1.1.77), encoded by D650_27270. KEGG R02257.
- H(+) + NADH(2-) + (R)-methylmalonyl-CoA(5-) <=> CoA + NAD(+) + (S)-methylmalonate semialdehyde in the intracellular. 3-Oxopropanoate:NAD+ oxidoreductase (decarboxylating, CoA-acetylating) (EC 1.2.1.18), encoded by D650_25780. KEGG R03381.
- CoA + propanoyl phosphate <=> propionyl-CoA(4-) + phosphate in the intracellular. propanoyl-CoA:phosphate propanoyltransferase (EC 2.3.1.8, 2.3.1.n10), encoded by D650_11150. KEGG R00921.
- formate + propionyl-CoA(4-) <=> CoA + 2-oxobutanoate in the intracellular. propanoyl-CoA:formate C-propanoyltransferase (EC 2.3.1.54), encoded by D650_21680. KEGG R06987.
- (2S,3R)-3-hydroxybutane-1,2,3-tricarboxylate <=> (Z)-but-2-ene-1,2,3-tricarboxylate + H2O in the intracellular. (2S,3R)-3-Hydroxybutane-1,2,3-tricarboxylate hydro-lyase (EC 4.2.1.99), encoded by D650_11390. KEGG R04425.
- ATP + propionate <=> propanoyl phosphate + ADP in the intracellular. ATP:propanoate phosphotransferase (EC 2.7.2.1, 2.7.2.15), encoded by D650_11160. KEGG R01353.
- ADP + phosphate + succinyl-CoA(5-) <=> CoA + succinate(2-) + ATP in the intracellular. Succinate:CoA ligase (ADP-forming) (EC 6.2.1.4, 6.2.1.5), encoded by D650_13370 or D650_13380. KEGG R00405.
- H(+) + CoA + succinate(2-) + GTP <=> GDP(2-) + phosphate + succinyl-CoA(5-) in the intracellular. Succinate:CoA ligase (GDP-forming) (EC 6.2.1.4), encoded by D650_13370 or D650_13380. KEGG R00432.

Subsystem: Propanoate metabolism